One subsystem of NP_bin_42_pep (JianfengLiu1/Biohydrogen_GEMs_iMeta), a genome-scale metabolic model of an organism or community that the file does not name: 5 reactions and 5 genes.
The model file names no subsystems; reactions are grouped by the subsystem or pathway that their identifiers have in BiGG, VMH, KEGG or MetaCyc, so a group may be only a fragment of its pathway.

reaction | equation | compartment | EC | gene rule | PMID
Murein polymerizing transglycosylase | 2 Undecaprenyl-diphospho-N-acetylmuramoyl-(N-acetylglucosamine)-L-ala-D-glu-meso-2,6-diaminopimeloyl-D-ala-D-ala [cytosol] -> 2 H+ [cytosol] + Two linked disacharide pentapeptide murein units (uncrosslinked, middle of chain) [periplasm] + 2 Undecaprenyl diphosphate [cytosol] | several | - | NP_bin_42_GM001372 or NP_bin_42_GM001376 | -
Murein crosslinking transpeptidase 1A:(A2pm->D-ala) (periplasm) | Two linked disacharide pentapeptide murein units (uncrosslinked, middle of chain) -> D-Alanine + Two disacharide linked murein units, pentapeptide crosslinked tetrapeptide (A2pm->D-ala) (middle of chain) | periplasm | - | NP_bin_42_GM000237 | -
Murein D,D-carboxypeptidase (murein5px4p) (periplasm) | H2O + Two disacharide linked murein units, pentapeptide crosslinked tetrapeptide (A2pm->D-ala) (middle of chain) -> D-Alanine + Two disacharide linked murein units, tetrapeptide corsslinked tetrapeptide (A2pm->D-ala) (middle of chain) | periplasm | 3.4.16.4 | NP_bin_42_GM001134 or NP_bin_42_GM002023 | -
Murein D,D-carboxypeptidase (murein5p5p) (periplasm) | H2O + Two linked disacharide pentapeptide murein units (uncrosslinked, middle of chain) -> D-Alanine + Two linked disacharide pentapeptide and tetrapeptide murein units (uncrosslinked, middle of chain) | periplasm | 3.4.16.4 | NP_bin_42_GM001134 or NP_bin_42_GM002023 | -
Murein D,D-carboxypeptidase (murein5p4p) (periplasm) | H2O + Two linked disacharide pentapeptide and tetrapeptide murein units (uncrosslinked, middle of chain) -> D-Alanine + Two linked disacharide tetrapeptide murein units (uncrosslinked, middle of chain) | periplasm | 3.4.16.4 | NP_bin_42_GM001134 or NP_bin_42_GM002023 | -

Genes: NP_bin_42_GM000237, NP_bin_42_GM001134, NP_bin_42_GM002023, NP_bin_42_GM001372, NP_bin_42_GM001376

Subsystem: Murein Biosynthesis